capsaicin biosynthesis in an organism or community that the file does not name
Subsystem of metacyc_16_0_correct_with_REVERSE (sthiele/pyasp), a genome-scale metabolic model of an organism or community that the file does not name. It holds 3 reactions.
The model file names no subsystems; reactions are grouped by the subsystem or pathway that their identifiers have in BiGG, VMH, KEGG or MetaCyc, so a group may be only a fragment of its pathway.

1. RXN-8925
   vanillin: C8H8O3 + an aminated amine donor: => vanillylamine: C8H12NO2 + a deaminated amine donor:  (CCO-CYTOSOL)

2. R09091
   vanillylamine: C8H12NO2 + 8-methylnonenoate: C10H17O2 => capsaicin: C18H27NO3 + H2O: H2O  (CCO-CYTOSOL)

3. RXN-8926
   2 a malonyl-[acp]: + isobutyryl-CoA: C25H38N7O17P3S + 3 H2O: H2O => 8-methylnonenoate: C10H17O2 + 2 a holo-[acp]: + coenzyme A: C21H32N7O16P3S + 4 oxygen: O2  (CCO-CYTOSOL)